N-glycan degradation in Escherichia coli KTE194
Subsystem of AGORA2 Escherichia coli KTE194, a genome-scale metabolic model of Escherichia coli KTE194, version 2.01. It holds 7 reactions and 6 genes.

reaction | equation | compartment | EC | gene rule | PMID
ANANBGANANT: CMP-N-acetylneuraminate:alpha-N-acetylneuraminyl-2,3-beta-D-galactoside alpha-2,8-N-acetylneuraminyltransferase | CMP-N-acetyl-beta-neuraminate(2-) + alpha-N-acetylneuraminosyl-(2->3)-beta-D-galactosyl-(1->4)-beta-D-glucosylceramide(1-) <=> CMP + GD3 + H+ | cytosol | - | A13Y_RS19800 | -
ANANGAANT: CMP-N-acetylneuraminate:alpha-N-acetylneuraminyl-2,3-beta-D-galactoside alpha-2,8-N-acetylneuraminyltransferase | alpha-N-Acetylneuraminyl-2,3-beta-D-galactosyl-R + CMP-N-acetyl-beta-neuraminate(2-) <=> alpha-N-Acetylneuraminyl-2,8-alpha-N-acetylneuraminyl-2,3-beta-D- galactosyl-R + CMP + H+ | cytosol | - | A13Y_RS19800 | -
ANH: Acylneuraminyl hydrolase | N-acetylneuraminate + GT1b <=> GQ1 + H2O | cytosol | - | WP_001672552.1 | -
ANMNLH: Acylneuraminyl hydrolase | N-acetylneuraminate + D-galactosyl-N-acylsphingosine + H+ <=> N-Acetylneuraminyl-Galactosylceramide + H2O | cytosol | - | WP_001672552.1 | -
BGALPPH: beta-L-galactose-1-phosphate phosphohydrolase | D-galactopyranose 1-phosphate + H2O <=> L-Galactose + phosphate | cytosol | - | WP_001350296.1 | -
GAGDGGCGH: D-Galactosyl-N-acetyl-D-galactosaminyl-(N-acetylneuraminyl)-D- galactosyl-D-glucosylceramide galactohydrolase | ganglioside GM1 + H2O <=> N-Acetyl-D-galactosaminyl-1,4-beta-N-acetylneuraminyl-2,3-alpha-D- galactosyl-1,4-beta-D-glucosylceramide + D-Galactose | cytosol | - | A13Y_RS20105 | -
GALGGT: UDP-alpha-D-galactose:D-galactosyl-(1->4)-beta-D-glucosyl-R 3-beta-galactosyltransferase | D-Galactosyl-1,4-beta-D-glucosyl-R + UDP-D-galactose(2-) <=> D-Galactosyl-1,3-beta-D-galactosyl-1,4-beta-D-glucosyl-R + H+ + UDP | cytosol | - | A13Y_RS20835 or WP_000139678.1 | -

Genes: A13Y_RS19800, WP_001672552.1, WP_001350296.1, A13Y_RS20105, A13Y_RS20835, WP_000139678.1